reconstructor (mishakula-group/BioEMMA_article): Pyruvate metabolism
Organism: an organism or community that the file does not name
21 reactions and 35 genes.
The model file names no subsystems; reactions are grouped by the subsystem or pathway that their identifiers have in BiGG, VMH, KEGG or MetaCyc, so a group may be only a fragment of its pathway.

1. Glyoxalase Ii (rxn33079_c), EC 3.1.2.6
   (R)-S-Lactoylglutathione + H2O <-> GSH + H+ + D-Lactate  (cytosol)
   Genes: eco:b0212 or srg:XF24_00487 or sdj:NCTC13534_01912 or luo:HHL09_24445 or xfa:XF_2160 or eco:b0927

2. (R)-S-Lactoylglutathione methylglyoxal-lyase (isomerizing) (rxn38132_c), EC 4.4.1.5
   (R)-S-Lactoylglutathione <-> GSH + 2-Oxopropanal  (cytosol)
   Genes: eco:b1651 or gym:GYMC10_0573

3. Aldehyde Dehydrogenase (rxn38862_c), EC 1.2.1.22, 1.2.1.23, 1.2.1.3
   H2O + NAD + 2-Oxopropanal <-> NADH + Pyruvate + 2 H+  (cytosol)
   Genes: eco:b1415

4. D-Lactate Dehydrogenase (rxn34235_c), EC 1.1.1.28
   D-Lactate + NAD <-> NADH + Pyruvate + H+  (cytosol)
   Genes: eco:b1380 or eco:b2133

5. Pyruvate:Ubiquinone Oxidoreductase (rxn02253_c), EC 1.2.5.1
   Ferricytochrome b1 + H2O + Pyruvate <-> Ferrocytochrome b1 + CO2 + Acetate + 2 H+  (cytosol)
   Genes: eco:b0871

6. ATP:acetate adenylyltransferase (rxn32413_c), EC 6.2.1.1
   ATP + Acetate -> Acetyl adenylate + PPi  (cytosol)
   Genes: hyb:Q5W_03760 or eco:b4069 or tts:Ththe16_1264

7. Acetyl Adenylate:Coa Acetyltransferase (rxn33484_c), EC 6.2.1.1
   CoA + Acetyl adenylate <-> AMP + Acetyl-CoA + H+  (cytosol)
   Genes: hyb:Q5W_03760 or eco:b4069 or tts:Ththe16_1264

8. Malate Synthase (rxn34244_c), EC 2.3.3.9, 4.1.3.2
   H2O + Acetyl-CoA + Glyoxalate -> CoA + H+ + L-Malate  (cytosol)
   Genes: eco:b2976 or eco:b4014

9. (S)-Malate:(acceptor) oxidoreductase (rxn00935_c), EC 1.1.5.4
   FAD + L-Malate <-> Oxaloacetate + FADH2  (cytosol)
   Genes: eco:b2210

10. Phosphoenolpyruvate Carboxylase (rxn32421_c), EC 4.1.1.31
   H2O + CO2 + Phosphoenolpyruvate <-> Phosphate + Oxaloacetate + H+  (cytosol)
   Genes: eco:b3956

11. 'malic' enzyme (rxn37872_c), EC 1.1.1.38, 1.1.1.39
   NAD + L-Malate <-> NADH + CO2 + Pyruvate  (cytosol)
   Genes: eco:b1479

12. Pyruvate Formate Lyase (rxn34258_c), EC 2.3.1.54
   CoA + Pyruvate <-> Acetyl-CoA + Formate  (cytosol)
   Genes: eco:b0823 or eco:b3951 or pds:CAY62_10190 or eco:b0903 or eco:b3114

13. Acetyl-CoA hydrolase (rxn30335_c), EC 3.1.2.1
   H2O + Acetyl-CoA -> CoA + Acetate + H+  (cytosol)
   Genes: lbi:LEPBI_I0851

14. NTP:pyruvate O2-phosphotransferase (rxn01667_c), EC 2.7.1.40
   NTP + Pyruvate <-> NDP + Phosphoenolpyruvate + H+  (cytosol)
   Genes: eco:b1854 or eco:b1676

15. Malate Dehydrogenase (Oxaloacetate Decarboxylating) (Nadp+) (rxn27983_c), EC 1.1.1.40
   NADP + L-Malate <-> NADPH + CO2 + Pyruvate  (cytosol)
   Genes: eco:b2463

16. ATP:pyruvate, water phosphotransferase (rxn33266_c), EC 2.7.9.2
   H2O + ATP + Pyruvate -> Phosphate + AMP + Phosphoenolpyruvate + 3 H+  (cytosol)
   Genes: eco:b1702

17. L-Lactate Dehydrogenase (Ferricytochrome) (rxn35452_c), EC 1.1.2.3
   2 Cytochrome c3+ + L-Lactate <-> Pyruvate + 2 H+ + 2 Cytochrome c2+  (cytosol)
   Genes: eco:b3605

18. (R)-Lactate Hydro-Lyase (rxn08659_c), EC 4.2.1.130
   H2O + 2-Oxopropanal -> H+ + D-Lactate  (cytosol)
   Genes: eco:b1967

19. D-Lactaldehyde Dehydrogenase (rxn33207_c), EC 1.1.1.21, 1.1.1.78, 1.1.1.79
   D-Lactaldehyde + NAD <-> NADH + H+ + 2-Oxopropanal  (cytosol)
   Genes: eco:b1033

20. Acylphosphatase (rxn34196_c), EC 3.6.1.7
   H2O + Acetylphosphate -> Phosphate + Acetate + H+  (cytosol)
   Genes: pecq:AD017_30410 or eco:b0968

21. (S)-lactaldehyde:NAD+ oxidoreductase (rxn30087_c), EC 1.2.1.-, 1.2.1.21, 1.2.1.22
   L-Lactaldehyde + H2O + NAD <-> L-Lactate + NADH + 2 H+  (cytosol)
   Genes: eco:b1415